One subsystem of Path2Models BMID000000142630, a genome-scale metabolic model of Bacillus subtilis subsp. natto (strain BEST195): 4 reactions and 6 genes.
The model assigns no subsystems; reactions are grouped by the KEGG pathway of their KEGG reaction, so a group may be only a fragment of its pathway. Arrows are two-way because the pipeline did not curate directions.

- (R)-3-hydroxybutanoate + NAD(+) <=> H(+) + NADH(2-) + acetoacetate in the intracellular. (R)-3-Hydroxybutanoate:NAD+ oxidoreductase (EC 1.1.1.30), encoded by BSNT_05964.
- acetoacetate + acetyl-CoA(4-) <=> (3S)-3-hydroxy-3-methylglutaryl-CoA(5-) in the intracellular. (S)-3-hydroxy-3-methylglutaryl-CoA acetoacetate-lyase (acetyl-CoA-forming) (EC 4.1.3.4), encoded by BSNT_03016.
- acetoacetate + succinyl-CoA(5-) <=> acetoacetyl-CoA(4-) + succinate(2-) in the intracellular. succinyl-CoA:acetoacetate CoA-transferase (EC 2.8.3.5), encoded by BSNT_05965 or BSNT_05966.
- CoA + acetoacetyl-CoA(4-) <=> 2 acetyl-CoA(4-) in the intracellular. Acetyl-CoA:acetyl-CoA C-acetyltransferase (EC 2.3.1.16, 2.3.1.9), encoded by BSNT_01757 or BSNT_03598.

Subsystem: Synthesis and degradation of ketone bodies